A KEGG organism pathway
Organism: Hymenobacter sp. APR13 (Prokaryotes > Bacteria > Bacteroidota > Hymenobacter)
Genes are placed on KEGG's reference pathway by orthology. The organism may not use every step.

[Reaction sequence 1]
(1) Pyruvate + Thiamin diphosphate => 2-(alpha-Hydroxyethyl)thiamine diphosphate. Pyruvate + Thiamin diphosphate <=> 2-(alpha-Hydroxyethyl)thiamine diphosphate + CO2 (R00014, EC 1.2.4.1). Catalysed by pyruvate dehydrogenase E1 component subunit alpha: N008_08140; pyruvate dehydrogenase E1 component subunit beta: N008_19940.
(2) 2-(alpha-Hydroxyethyl)thiamine diphosphate + Enzyme N6-(lipoyl)lysine <=> [Dihydrolipoyllysine-residue acetyltransferase] S-acetyldihydrolipoyllysine + Thiamin diphosphate (R03270, EC 1.2.4.1). Catalysed by pyruvate dehydrogenase E1 component subunit alpha: N008_08140; pyruvate dehydrogenase E1 component subunit beta: N008_19940.
(3) [Dihydrolipoyllysine-residue acetyltransferase] S-acetyldihydrolipoyllysine <=> Acetyl-CoA + Enzyme N6-(dihydrolipoyl)lysine. Acetyl-CoA + Enzyme N6-(dihydrolipoyl)lysine <=> CoA + [Dihydrolipoyllysine-residue acetyltransferase] S-acetyldihydrolipoyllysine (R02569, EC 2.3.1.12). Catalysed by pyruvate dehydrogenase E2 component (dihydrolipoyllysine-residue acetyltransferase): N008_14650.
- Alternative to steps 1-3: Pyruvate => Acetyl-CoA. Pyruvate + CoA + NAD+ <=> Acetyl-CoA + CO2 + NADH + H+ (R00209, EC 1.2.1.104). Catalysed by pyruvate dehydrogenase E1 component subunit alpha: N008_08140; pyruvate dehydrogenase E1 component subunit beta: N008_19940; dihydrolipoyl dehydrogenase: N008_02885, N008_10060, N008_21590; pyruvate dehydrogenase E2 component (dihydrolipoyllysine-residue acetyltransferase): N008_14650.
(4) Enzyme N6-(dihydrolipoyl)lysine <=> Enzyme N6-(lipoyl)lysine. Enzyme N6-(dihydrolipoyl)lysine + NAD+ <=> Enzyme N6-(lipoyl)lysine + NADH + H+ (R07618, EC 1.8.1.4). Catalysed by dihydrolipoyl dehydrogenase: N008_02885, N008_10060, N008_21590.

[Reaction sequence 2 (genes listed for only part of it)]
(1) Oxaloacetate => Phosphoenolpyruvate. ATP + Oxaloacetate <=> ADP + Phosphoenolpyruvate + CO2 (R00341, EC 4.1.1.49). Catalysed by phosphoenolpyruvate carboxykinase (ATP): N008_16745.
(2) Phosphoenolpyruvate <=> 2-Phospho-D-glycerate. 2-Phospho-D-glycerate <=> Phosphoenolpyruvate + H2O (R00658, EC 4.2.1.11). Catalysed by enolase 1/2/3: eno (N008_11505).
(3) 2-Phospho-D-glycerate <=> 3-Phospho-D-glycerate (R01518, EC 5.4.2.12). Catalysed by 2,3-bisphosphoglycerate-independent phosphoglycerate mutase: N008_08780.
(4) 3-Phospho-D-glycerate <=> 3-Phospho-D-glyceroyl phosphate. Reaction R01512. No gene is listed for this step.
(5) 3-Phospho-D-glyceroyl phosphate <=> D-Glyceraldehyde 3-phosphate. D-Glyceraldehyde 3-phosphate + Orthophosphate + NAD+ <=> 3-Phospho-D-glyceroyl phosphate + NADH + H+ (R01061, EC 1.2.1.12). Catalysed by glyceraldehyde 3-phosphate dehydrogenase (phosphorylating): gapA (N008_16095).
(6) D-Glyceraldehyde 3-phosphate <=> Glycerone phosphate (R01015, EC 5.3.1.1). Catalysed by triosephosphate isomerase (TIM): N008_10745.
(7) Glycerone phosphate + D-Glyceraldehyde 3-phosphate <=> D-Fructose 1,6-bisphosphate. D-Fructose 1,6-bisphosphate <=> Glycerone phosphate + D-Glyceraldehyde 3-phosphate (R01068, EC 4.1.2.13). Catalysed by fructose-bisphosphate aldolase, class II: N008_07755; fructose-bisphosphate aldolase, class I: N008_12495.
(8) D-Fructose 1,6-bisphosphate => D-Fructose 6-phosphate. D-Fructose 1,6-bisphosphate + H2O <=> D-Fructose 6-phosphate + Orthophosphate (R00762, EC 3.1.3.11). Catalysed by fructose-1,6-bisphosphatase I: N008_19280.

[Reaction sequence 3 (genes listed for only part of it)]
(1) alpha-D-Glucose => alpha-D-Glucose 6-phosphate. Reaction R01786 or R02189 or R09085. No gene is listed for this step.
(2) alpha-D-Glucose 6-phosphate <=> D-Fructose 6-phosphate (R13199, EC 5.3.1.9). Catalysed by glucose-6-phosphate isomerase: N008_13115.
(3) D-Fructose 6-phosphate => D-Fructose 1,6-bisphosphate. ATP + D-Fructose 6-phosphate <=> ADP + D-Fructose 1,6-bisphosphate (R00756, EC 2.7.1.11). Catalysed by 6-phosphofructokinase 1: N008_15755.
(4) D-Fructose 1,6-bisphosphate <=> Glycerone phosphate + D-Glyceraldehyde 3-phosphate. Reaction R01068 (N008_07755, N008_12495), as in step 7 of reaction sequence 2.
(5) Glycerone phosphate <=> D-Glyceraldehyde 3-phosphate. Reaction R01015 (N008_10745), as in step 6 of reaction sequence 2.
(6) D-Glyceraldehyde 3-phosphate <=> 3-Phospho-D-glyceroyl phosphate. Reaction R01061 (gapA), as in step 5 of reaction sequence 2.
(7) 3-Phospho-D-glyceroyl phosphate <=> 3-Phospho-D-glycerate. Reaction R01512. No gene is listed for this step.
(8) 3-Phospho-D-glycerate <=> 2-Phospho-D-glycerate. Reaction R01518 (N008_08780), as in step 3 of reaction sequence 2.
(9) 2-Phospho-D-glycerate <=> Phosphoenolpyruvate. Reaction R00658 (eno), as in step 2 of reaction sequence 2.
(10) Phosphoenolpyruvate => Pyruvate. Reaction R00200. No gene is listed for this step.

[Further reactions]
- alpha-D-Glucose <=> beta-D-Glucose (R01602, EC 5.1.3.3). Catalysed by aldose 1-epimerase: N008_02595.
- alpha-D-Glucose 6-phosphate <=> beta-D-Glucose 6-phosphate (R02739, EC 5.3.1.9). Catalysed by glucose-6-phosphate isomerase: N008_13115.
- alpha-D-Glucose 6-phosphate <=> beta-D-Fructose 6-phosphate (R02740, EC 5.3.1.9). Catalysed by glucose-6-phosphate isomerase: N008_13115.
- Acetate => Acetyl-CoA. ATP + Acetate + CoA <=> AMP + Diphosphate + Acetyl-CoA (R00235, EC 6.2.1.1). Catalysed by acetyl-CoA synthetase: N008_19120.
- Acetaldehyde <=> Acetate. Acetaldehyde + NAD+ + H2O <=> Acetate + NADH + H+ (R00710, EC 1.2.1.3). Catalysed by aldehyde dehydrogenase (NAD+): N008_10150.
- Acetaldehyde <=> Acetate. Acetaldehyde + NADP+ + H2O <=> Acetate + NADPH + H+ (R00711, EC 1.2.1.-). Catalysed by aldehyde dehydrogenase: N008_04615.
- Ethanol <=> Acetaldehyde. Ethanol + NADP+ <=> Acetaldehyde + NADPH + H+ (R00746, EC 1.1.1.2). Catalysed by alcohol dehydrogenase (NADP+): N008_04975.
- D-Glucose 1-phosphate => alpha-D-Glucose. D-Glucose 1-phosphate + H2O <=> alpha-D-Glucose + Orthophosphate (R00947, EC 3.1.3.10). Catalysed by glucose-1-phosphatase: N008_01680.
- D-Glucose 1-phosphate <=> alpha-D-Glucose 6-phosphate (R00959, EC 5.4.2.2). Catalysed by phosphoglucomutase: N008_15065.

This pathway is Glycolysis / Gluconeogenesis - Hymenobacter sp. APR13.
KEGG pathway hym00010
Class: Metabolism > Carbohydrate metabolism

[Modules complete in this genome]
- Pyruvate oxidation, pyruvate => acetyl-CoA (M00307)
